A KEGG organism pathway
Organism: Bacillus anthracis SVA11 (Prokaryotes > Bacteria > Bacilli > Bacillus)
Genes are placed on KEGG's reference pathway by orthology. The organism may not use every step.

[Reaction sequence 1]
Step 1: Pyruvate => (S)-2-Acetolactate. (S)-2-Acetolactate + CO2 <=> 2 Pyruvate (R00226, EC 2.2.1.6). Catalysed by acetolactate synthase I/II/III large subunit: BAPAT_0833, BAPAT_1334, BAPAT_1763; acetolactate synthase I/III small subunit: BAPAT_1335, BAPAT_1764.
Step 2: (S)-2-Acetolactate <=> 3-Hydroxy-3-methyl-2-oxobutanoic acid (R05071, EC 1.1.1.86). Catalysed by ketol-acid reductoisomerase: BAPAT_1336, BAPAT_1765.
Step 3: 3-Hydroxy-3-methyl-2-oxobutanoic acid <=> (R)-2,3-Dihydroxy-3-methylbutanoate. (R)-2,3-Dihydroxy-3-methylbutanoate + NADP+ <=> 3-Hydroxy-3-methyl-2-oxobutanoic acid + NADPH + H+ (R04440, EC 1.1.1.86). Catalysed by ketol-acid reductoisomerase: BAPAT_1336, BAPAT_1765.
Alternative to steps 2-3: (S)-2-Acetolactate => (R)-2,3-Dihydroxy-3-methylbutanoate. (R)-2,3-Dihydroxy-3-methylbutanoate + NADP+ <=> (S)-2-Acetolactate + NADPH + H+ (R04439, EC 1.1.1.86). Catalysed by ketol-acid reductoisomerase: BAPAT_1336, BAPAT_1765.
Step 4: (R)-2,3-Dihydroxy-3-methylbutanoate => 3-Methyl-2-oxobutanoic acid. (R)-2,3-Dihydroxy-3-methylbutanoate <=> 3-Methyl-2-oxobutanoic acid + H2O (R04441, EC 4.2.1.9). Catalysed by dihydroxy-acid dehydratase: BAPAT_1766.
Step 5: 3-Methyl-2-oxobutanoic acid => L-Valine. L-Valine + 2-Oxoglutarate <=> 3-Methyl-2-oxobutanoic acid + L-Glutamate (R01214, EC 2.6.1.42). Catalysed by branched-chain amino acid aminotransferase: BAPAT_1333, BAPAT_1762.
Step 6: New starting compound: 2-Oxobutanoate => (S)-2-Aceto-2-hydroxybutanoate. Pyruvate + 2-Oxobutanoate <=> (S)-2-Aceto-2-hydroxybutanoate + CO2 (R08648, EC 2.2.1.6). Catalysed by acetolactate synthase I/II/III large subunit: BAPAT_0833, BAPAT_1334, BAPAT_1763; acetolactate synthase I/III small subunit: BAPAT_1335, BAPAT_1764.
Step 7: (S)-2-Aceto-2-hydroxybutanoate <=> (R)-3-Hydroxy-3-methyl-2-oxopentanoate (R05069, EC 1.1.1.86). Catalysed by ketol-acid reductoisomerase: BAPAT_1336, BAPAT_1765.
Step 8: (R)-3-Hydroxy-3-methyl-2-oxopentanoate <=> (R)-2,3-Dihydroxy-3-methylpentanoate. (R)-2,3-Dihydroxy-3-methylpentanoate + NADP+ <=> (R)-3-Hydroxy-3-methyl-2-oxopentanoate + NADPH + H+ (R05068, EC 1.1.1.86). Catalysed by ketol-acid reductoisomerase: BAPAT_1336, BAPAT_1765.
Step 9: (R)-2,3-Dihydroxy-3-methylpentanoate => (S)-3-Methyl-2-oxopentanoic acid. (R)-2,3-Dihydroxy-3-methylpentanoate <=> (S)-3-Methyl-2-oxopentanoic acid + H2O (R05070, EC 4.2.1.9). Catalysed by dihydroxy-acid dehydratase: BAPAT_1766.
Step 10: (S)-3-Methyl-2-oxopentanoic acid => L-Isoleucine. L-Isoleucine + 2-Oxoglutarate <=> (S)-3-Methyl-2-oxopentanoic acid + L-Glutamate (R02199, EC 2.6.1.42). Catalysed by branched-chain amino acid aminotransferase: BAPAT_1333, BAPAT_1762.

[Reaction sequence 2]
Step 1: 3-Methyl-2-oxobutanoic acid + Acetyl-CoA => alpha-Isopropylmalate. alpha-Isopropylmalate + CoA <=> Acetyl-CoA + 3-Methyl-2-oxobutanoic acid + H2O (R01213, EC 2.3.3.13). Catalysed by 2-isopropylmalate synthase: BAPAT_1337.
Step 2: alpha-Isopropylmalate <=> (2R,3S)-3-Isopropylmalate. alpha-Isopropylmalate <=> 2-Isopropylmaleate + H2O (R03968, EC 4.2.1.33). Catalysed by 3-isopropylmalate/(R)-2-methylmalate dehydratase large subunit: BAPAT_1339; 3-isopropylmalate/(R)-2-methylmalate dehydratase small subunit: BAPAT_1340. Then: (2R,3S)-3-Isopropylmalate <=> 2-Isopropylmaleate + H2O (R04001, EC 4.2.1.33). Catalysed by 3-isopropylmalate/(R)-2-methylmalate dehydratase large subunit: BAPAT_1339; 3-isopropylmalate/(R)-2-methylmalate dehydratase small subunit: BAPAT_1340.
Step 3: (2R,3S)-3-Isopropylmalate => 4-Methyl-2-oxopentanoate. (2R,3S)-3-Isopropylmalate + NAD+ <=> (2S)-2-Isopropyl-3-oxosuccinate + NADH + H+ (R04426, EC 1.1.1.85). Catalysed by 3-isopropylmalate dehydrogenase: BAPAT_1338. Then: 4-Methyl-2-oxopentanoate + CO2 <=> (2S)-2-Isopropyl-3-oxosuccinate (R01652). Non-enzymatic.

[Reaction sequence 3 (genes listed for only part of it)]
Step 1: Pyruvate => (R)-2-Methylmalate. Reaction R07399. No gene is listed for this step.
Step 2: (R)-2-Methylmalate => 2-Methylmaleate. (R)-2-Methylmalate <=> 2-Methylmaleate + H2O (R03896, EC 4.2.1.35). Catalysed by 3-isopropylmalate/(R)-2-methylmalate dehydratase large subunit: BAPAT_1339; 3-isopropylmalate/(R)-2-methylmalate dehydratase small subunit: BAPAT_1340.
Step 3: 2-Methylmaleate => D-erythro-3-Methylmalate. 2-Methylmaleate + H2O <=> D-erythro-3-Methylmalate (R03898, EC 4.2.1.35). Catalysed by 3-isopropylmalate/(R)-2-methylmalate dehydratase large subunit: BAPAT_1339; 3-isopropylmalate/(R)-2-methylmalate dehydratase small subunit: BAPAT_1340.
Step 4: D-erythro-3-Methylmalate => 2-Oxobutanoate. 2-Oxobutanoate + CO2 + NADH + H+ <=> D-erythro-3-Methylmalate + NAD+ (R00994, EC 1.1.1.85). Catalysed by 3-isopropylmalate dehydrogenase: BAPAT_1338.

[Further reactions]
L-Threonine => 2-Oxobutanoate. L-Threonine <=> 2-Oxobutanoate + Ammonia (R00996, EC 4.3.1.19). Catalysed by threonine dehydratase: BAPAT_1767, BAPAT_2361.
3-Methyl-2-oxobutanoic acid => L-Valine. L-Valine + H2O + NAD+ <=> 3-Methyl-2-oxobutanoic acid + Ammonia + NADH + H+ (R01434, EC 1.4.1.9). Catalysed by leucine dehydrogenase: BAPAT_4208.
(S)-3-Methyl-2-oxopentanoic acid => L-Isoleucine. L-Isoleucine + NAD+ + H2O <=> (S)-3-Methyl-2-oxopentanoic acid + Ammonia + NADH + H+ (R02196, EC 1.4.1.9). Catalysed by leucine dehydrogenase: BAPAT_4208.
L-Leucine <=> 4-Methyl-2-oxopentanoate. L-Leucine + H2O + NAD+ <=> 4-Methyl-2-oxopentanoate + Ammonia + NADH + H+ (R01088, EC 1.4.1.9). Catalysed by leucine dehydrogenase: BAPAT_4208.
L-Leucine <=> 4-Methyl-2-oxopentanoate. L-Leucine + 2-Oxoglutarate <=> 4-Methyl-2-oxopentanoate + L-Glutamate (R01090, EC 2.6.1.42). Catalysed by branched-chain amino acid aminotransferase: BAPAT_1333, BAPAT_1762.

[Compounds on the reference map, across all species]
Pyruvate; Acetyl-CoA; 2-Oxobutanoate; L-Leucine; 3-Methyl-2-oxobutanoic acid; L-Valine; L-Threonine; 4-Methyl-2-oxopentanoate; L-Isoleucine; (S)-3-Methyl-2-oxopentanoic acid; 2-Methylmaleate; alpha-Isopropylmalate; (R)-2-Methylmalate; 2-Isopropylmaleate; 3-Hydroxy-3-methyl-2-oxobutanoic acid; (2S)-2-Isopropyl-3-oxosuccinate; (R)-2,3-Dihydroxy-3-methylbutanoate; (2R,3S)-3-Isopropylmalate; (S)-2-Aceto-2-hydroxybutanoate; (R)-2,3-Dihydroxy-3-methylpentanoate; (S)-2-Acetolactate; D-erythro-3-Methylmalate; (R)-3-Hydroxy-3-methyl-2-oxopentanoate

This pathway is Valine, leucine and isoleucine biosynthesis - Bacillus anthracis SVA11.
KEGG pathway bans00290
Class: Metabolism > Amino acid metabolism

[Modules complete in this genome]
Valine/isoleucine biosynthesis, pyruvate => valine / 2-oxobutanoate => isoleucine (M00019)
Isoleucine biosynthesis, threonine => 2-oxobutanoate => isoleucine (M00570)
Leucine biosynthesis, 2-oxoisovalerate => 2-oxoisocaproate (M00432)

[Related pathways]
Glycine, serine and threonine metabolism; Valine, leucine and isoleucine degradation; Pyruvate metabolism
